One subsystem of ecoli (jotech/gapseq), a genome-scale metabolic model of an organism or community that the file does not name: 7 reactions and 6 genes.

1. ATP:N-acetyl-D-glucosamine 6-phosphotransferase, EC 2.7.1.59
   N-Acetyl-D-glucosamine + ATP => H+ + ADP + N-Acetyl-D-glucosamine 6-phosphate  (cytosol)
   Genes: NP_414928.2 or NP_415637.1
   KEGG R01201; MetaNetX MNXR95249

2. N-Acetyl-D-glucosamine-6-phosphate amidohydrolase, EC 3.5.1.25
   H2O + N-Acetyl-D-glucosamine 6-phosphate => Acetate + D-Glucosamine phosphate  (cytosol)
   Genes: NP_415203.1
   KEGG R02059; MetaNetX MNXR95528

3. N-Acetyl-D-galactosamine 6-phosphate amidohydrolase, EC 3.5.1.25
   H2O + N-Acetyl-D-galactosamine 6-phosphate <=> Acetate + D-Galactosamine 6-phosphate  (cytosol)
   Genes: NP_415203.1
   KEGG R05168; MetaNetX MNXR109369

4. D-glucosamine-6-phosphate aminohydrolase (ketol isomerizing), EC 3.5.99.6
   H2O + D-Glucosamine phosphate => NH3 + D-fructose-6-phosphate  (cytosol)
   Genes: NP_415204.1 or NP_417605.1
   KEGG R00765; MetaNetX MNXR99905

5. D-glucosamine-6-phosphate aminohydrolase (ketol isomerizing), EC 3.5.99.6
   H2O + D-Glucosamine phosphate => NH3 + 6-O-phosphonato-beta-D-fructofuranose  (cytosol)
   Genes: NP_415204.1 or NP_417605.1

6. ATP:D-glucosamine 6-phosphotransferase, EC 2.7.1.1, 2.7.1.2
   ATP + GLUM => H+ + ADP + D-Glucosamine phosphate  (cytosol)
   Genes: NP_416889.1
   KEGG R01961; MetaNetX MNXR100613

7. ATP:N-acetyl-D-glucosamine 6-phosphotransferase, EC 2.7.1.59
   ATP + N-Acetyl-beta-D-glucosamine => H+ + ADP + N-Acetyl-D-glucosamine 6-phosphate  (cytosol)
   Genes: NP_414928.2 or NP_415637.1

Genes: NP_415204.1, NP_417605.1, NP_414928.2, NP_415637.1, NP_416889.1, NP_415203.1

Subsystem: chitin derivatives degradation